One subsystem of MEint3163 (celawson87/reverseEcology), a genome-scale metabolic model of an organism or community that the file does not name: 3 reactions and 4 genes.
The model file names no subsystems; reactions are grouped by the subsystem or pathway that their identifiers have in BiGG, VMH, KEGG or MetaCyc, so a group may be only a fragment of its pathway.

1. Glycerol:NAD+ oxidoreductase, EC 1.1.1.-, 1.1.1.1, 1.1.1.21
   NAD + Glycerol <=> NADH + H+ + D-Glyceraldehyde  (cytosol)
   Genes: MEint3163_CDS_3089

2. D-Glyceraldehyde:NAD+ oxidoreductase, EC 1.2.1.3
   H2O + NAD + D-Glyceraldehyde => NADH + 2 H+ + Glycerate  (cytosol)
   Genes: MEint3163_CDS_2169

3. ATP:glycerol 3-phosphotransferase, EC 2.7.1.30
   ATP + Glycerol <=> ADP + Glycerol-3-phosphate  (cytosol)
   Genes: MEint3163_CDS_2414 or MEint3163_CDS_2397

Subsystem: Glycerolipid metabolism